# Cysteine and methionine metabolism - Candidatus Pelagibacter sp. RS39
KEGG pathway pela00270
Organism: Candidatus Pelagibacter sp. RS39 (Prokaryotes > Bacteria > Alphaproteobacteria > Pelagibacter)
The steps and any description are KEGG's general ones. This genome's genes are matched to them by orthology.
Only part of this genome's gene assignments is listed here.
Class: Metabolism > Amino acid metabolism

[Reactions]
L-Aspartate => 4-Phospho-L-aspartate. ATP + L-Aspartate <=> ADP + 4-Phospho-L-aspartate (R00480, EC 2.7.2.4). Catalysed by aspartate kinase: B5L73_01325.
4-Phospho-L-aspartate => L-Aspartate 4-semialdehyde. L-Aspartate 4-semialdehyde + Orthophosphate + NADP+ <=> 4-Phospho-L-aspartate + NADPH + H+ (R02291, EC 1.2.1.11). Catalysed by aspartate-semialdehyde dehydrogenase: B5L73_06360.
